# Xylene degradation - Sphingobium sp. EP60837
KEGG pathway sphb00622
Organism: Sphingobium sp. EP60837 (Prokaryotes > Bacteria > Alphaproteobacteria > Sphingobium)
Genes are placed on KEGG's reference pathway by orthology. The organism may not use every step.
Class: Metabolism > Xenobiotics biodegradation and metabolism

Reactions:
* 2,3-Dihydroxy-p-cumate => 2-Hydroxy-3-carboxy-6-oxo-7-methylocta-2,4-dienoate. 2,3-Dihydroxy-p-cumate + Oxygen <=> 2-Hydroxy-3-carboxy-6-oxo-7-methylocta-2,4-dienoate (R05248, EC 1.13.11.-). Catalysed by 2,3-dihydroxy-p-cumate/2,3-dihydroxybenzoate 3,4-dioxygenase: dmpB (EP837_03056).
* 2-Hydroxy-2,4-pentadienoate => 4-Hydroxy-2-oxopentanoate. 2-Hydroxy-2,4-pentadienoate + H2O <=> 4-Hydroxy-2-oxopentanoate (R02601, EC 4.2.1.80). Catalysed by 2-oxopent-4-enoate/cis-2-oxohex-4-enoate hydratase: bphH (EP837_03394).
* 4-Hydroxy-2-oxopentanoate => Pyruvate + Acetaldehyde. Acetaldehyde + Pyruvate <=> 4-Hydroxy-2-oxopentanoate (R00750, EC 4.1.3.39). Catalysed by 4-hydroxy 2-oxovalerate aldolase: mhpE (EP837_03396).
* Acetaldehyde <=> Acetyl-CoA. Acetaldehyde + CoA + NAD+ <=> Acetyl-CoA + NADH + H+ (R00228, EC 1.2.1.10). Catalysed by acetaldehyde dehydrogenase: mhpF (EP837_03395).
* 2-Hydroxy-5-methyl-cis,cis-muconate <=> 2-Oxo-5-methyl-cis-muconate (R05389, EC 5.3.2.6). Catalysed by 4-oxalocrotonate tautomerase: praC (EP837_00613).
* 2-Hydroxy-cis-hex-2,4-dienoate => 4-Hydroxy-2-oxohexanoic acid. 2-Hydroxy-cis-hex-2,4-dienoate + H2O <=> 4-Hydroxy-2-oxohexanoic acid (R05864, EC 4.2.1.132). Catalysed by 2-oxopent-4-enoate/cis-2-oxohex-4-enoate hydratase: bphH.
